N10-formyl-tetrahydrofolate biosynthesis in an organism or community that the file does not name
Subsystem of Model Exported from COBRA Toolbox (duartetorreserick/Genome-scale_metabolic_reconstruction), a genome-scale metabolic model of an organism or community that the file does not name. It holds 4 reactions and 13 genes.
The model file names no subsystems; reactions are grouped by the subsystem or pathway that their identifiers have in BiGG, VMH, KEGG or MetaCyc, so a group may be only a fragment of its pathway.

1. 5,10-Methylenetetrahydrofolate:glycine hydroxymethyltransferase, EC 2.1.2.1
   a tetrahydrofolate + L-serine <-> H2O + glycine + a 5,10-methylenetetrahydrofolate  (cytosol)
   Genes: G_PHVUL.003G286600 [PHVUL.003G286600] or G_PHVUL.003G051100 [PHVUL.003G051100] or G_PHVUL.009G026400 [PHVUL.009G026400] or G_PHVUL.008G184200 [PHVUL.008G184200] or G_PHVUL.001G266600 [PHVUL.001G266600] or G_PHVUL.006G216000 [PHVUL.006G216000] or G_PHVUL.006G168300 [PHVUL.006G168300] or G_PHVUL.002G313300 [PHVUL.002G313300]

2. glycine synthase, EC 1.4.1.-
   a tetrahydrofolate + NAD+ + glycine -> NADH + CO2 + ammonium + a 5,10-methylenetetrahydrofolate  (cytosol)
   Genes: G_PHVUL.003G122000 [PHVUL.003G122000] or G_PHVUL.007G233300 [PHVUL.007G233300]

3. 5,10-methylenetetrahydrofolate:NADP+ oxidoreductase, EC 1.5.1.5
   NADP+ + a 5,10-methylenetetrahydrofolate <-> NADPH + a 5,10-methenyltetrahydrofolate  (cytosol)
   Genes: G_PHVUL.010G060500 [PHVUL.010G060500] or G_PHVUL.008G068000 [PHVUL.008G068000] or G_PHVUL.001G205500 [PHVUL.001G205500]

4. 5,10-Methenyltetrahydrofolate 5-hydrolase(decyclizing), EC 3.5.4.9
   H2O + a 5,10-methenyltetrahydrofolate <-> H+ + an N10-formyltetrahydrofolate  (cytosol)
   Genes: G_PHVUL.010G060500 [PHVUL.010G060500] or G_PHVUL.008G068000 [PHVUL.008G068000] or G_PHVUL.001G205500 [PHVUL.001G205500]

Genes: G_PHVUL.003G122000, G_PHVUL.007G233300, G_PHVUL.010G060500, G_PHVUL.008G068000, G_PHVUL.001G205500, G_PHVUL.003G286600, G_PHVUL.003G051100, G_PHVUL.009G026400, G_PHVUL.008G184200, G_PHVUL.001G266600, G_PHVUL.006G216000, G_PHVUL.006G168300, G_PHVUL.002G313300